One subsystem of Path2Models BMID000000141230, a genome-scale metabolic model of Spirosoma linguale (strain ATCC 33905 / DSM 74 / LMG 10896): 37 reactions and 51 genes.
The model assigns no subsystems; reactions are grouped by the KEGG pathway of their KEGG reaction, so a group may be only a fragment of its pathway. Arrows are two-way because the pipeline did not curate directions.

1. Acetyl-CoA:acetyl-CoA C-acetyltransferase, EC 2.3.1.16, 2.3.1.9
   CoA + acetoacetyl-CoA(4-) ⇌ 2 acetyl-CoA(4-)  (intracellular)
   Genes: Slin_2669 or Slin_6110

2. acetyl-CoA:enzyme N6-(dihydrolipoyl)lysine S-acetyltransferase, EC 2.3.1.12
   dihydrolipoylprotein + acetyl-CoA(4-) ⇌ CoA + [Dihydrolipoyllysine-residue acetyltransferase] S-acetyldihydrolipoyllysine  (intracellular)
   Genes: Slin_0529 or Slin_5165 or Slin_5509 or Slin_5752 or Slin_6035

3. R03270, EC 1.2.4.1
   H(+) + [Dihydrolipoyllysine-residue acetyltransferase] S-acetyldihydrolipoyllysine + Thiamine diphosphate ⇌ 2-Hydroxyethyl-ThPP + Enzyme N6-(lipoyl)lysine  (intracellular)
   Genes: Slin_5165 or Slin_5509 or Slin_0529 or Slin_5752 or Slin_6035

4. pyruvate:thiamin diphosphate acetaldehydetransferase (decarboxylating), EC 1.2.4.1, 2.2.1.6, 4.1.1.1
   H(+) + H(+) + pyruvate + Thiamine diphosphate ⇌ CO(2) + 2-Hydroxyethyl-ThPP  (intracellular)
   Genes: Slin_5165 or Slin_5509 or Slin_5913 or Slin_5914 or Slin_0529 or Slin_5752 or Slin_6035 or MetaCyc_GHKB_5549_MONOMER

5. (S)-Malate:NADP+ oxidoreductase(oxaloacetate-decarboxylating), EC 1.1.1.38, 1.1.1.39, 1.1.1.40, 4.1.1.3
   CO(2) + pyruvate + NADPH ⇌ NADP(+) + (S)-malate  (intracellular)
   Genes: Slin_2911 or MetaCyc_GHKB_235_MONOMER or MetaCyc_GHKB_4532_MONOMER or MetaCyc_GHKB_2934_MONOMER

6. (S)-malate hydro-lyase (fumarate-forming), EC 4.2.1.2
   H2O + fumarate(2-) ⇌ (S)-malate  (intracellular)
   Genes: Slin_2694 or MetaCyc_GHKB_2716_MONOMER

7. (S)-malate:NAD+ oxidoreductase, EC 1.1.1.299, 1.1.1.37, 1.1.1.38
   H(+) + NADH(2-) + oxaloacetate ⇌ NAD(+) + (S)-malate  (intracellular)
   Genes: Slin_4496

8. (S)-Malate:(acceptor) oxidoreductase, EC 1.1.5.4, 1.1.99.16
   H(+) + FAD + (S)-malate ⇌ H(+) + FADH2 + oxaloacetate  (intracellular)
   Genes: Slin_2679

9. Pyruvate:carbon-dioxide ligase (ADP-forming), EC 6.4.1.1
   pyruvate + ATP + bicarbonate ⇌ H(+) + oxaloacetate + ADP + phosphate  (intracellular)
   Genes: Slin_4454 or MetaCyc_GHKB_4486_MONOMER

10. oxaloacetate carboxy-lyase (pyruvate-forming), EC 1.1.1.38, 1.1.1.40, 4.1.1.-, 4.1.1.3
   H(+) + oxaloacetate ⇌ CO(2) + pyruvate  (intracellular)
   Genes: Slin_4454

11. pyruvate:ubiquinone oxidoreductase, EC 1.2.5.1
   H2O + pyruvate + Ubiquinone ⇌ CO(2) + acetate + Ubiquinol  (intracellular)
   Genes: Slin_6370

12. Acetaldehyde:NAD+ oxidoreductase, EC 1.17.1.4, 1.2.1.18, 1.2.1.19, 1.2.1.21, 1.2.1.22, 1.2.1.24, 1.2.1.28, 1.2.1.3, 1.2.1.31, 1.2.1.32, 1.2.1.36, 1.2.1.39, 1.2.1.41, 1.2.1.46, 1.2.1.47, 1.2.1.48, 1.2.1.5, 1.2.1.69, 1.2.1.8, 1.5.1.12
   H2O + acetaldehyde + NAD(+) ⇌ 2 H(+) + NADH(2-) + acetate  (intracellular)
   Genes: Slin_1742 or Slin_2333 or Slin_3069 or MetaCyc_GHKB_801_MONOMER or MetaCyc_GHKB_1010_MONOMER or MetaCyc_GHKB_1751_MONOMER or MetaCyc_GHKB_3093_MONOMER or MetaCyc_GHKB_4440_MONOMER

13. ATP:acetate adenylyltransferase, EC 6.2.1.1
   H(+) + acetate + ATP ⇌ diphosphate(3-) + acetyl AMP  (intracellular)
   Genes: Slin_2042 or Slin_2894

14. acetyl adenylate:CoA acetyltransferase, EC 6.2.1.1
   H(+) + AMP + acetyl-CoA(4-) ⇌ CoA + acetyl AMP  (intracellular)
   Genes: Slin_2042 or Slin_2894

15. Acetaldehyde:NADP+ oxidoreductase, EC 1.2.1.3, 1.2.1.4, 1.2.1.5
   H2O + NADP(+) + acetaldehyde ⇌ 2 H(+) + acetate + NADPH  (intracellular)
   Genes: Slin_1742 or Slin_2333 or Slin_3069

16. Acetate:CoA ligase (ADP-forming), EC 6.2.1.13
   CoA + acetate + ATP ⇌ acetyl-CoA(4-) + ADP + phosphate  (intracellular)
   Genes: Slin_2042 or Slin_2894

17. acetyl-CoA:3-methyl-2-oxobutanoate C-acetyltransferase (thioester-hydrolysing, carboxymethyl-forming), EC 2.3.3.13, 4.1.3.12
   H2O + acetyl-CoA(4-) + 3-methyl-2-oxobutanoate ⇌ H(+) + CoA + (2S)-2-isopropylmalate(2-)  (intracellular)
   Genes: Slin_5897 or MetaCyc_GHKB_5951_MONOMER

18. Acetyl-CoA:carbon-dioxide ligase (ADP-forming), EC 6.4.1.2
   H(+) + malonyl-CoA(5-) + ADP + phosphate ⇌ acetyl-CoA(4-) + ATP + bicarbonate  (intracellular)
   Genes: Slin_2715 or Slin_4392 or Slin_5245 or Slin_5246

19. Acetyl-CoA:formate C-acetyltransferase, EC 1.97.1.4, 2.3.1.54
   CoA + pyruvate ⇌ acetyl-CoA(4-) + formate  (intracellular)
   Genes: Slin_0529 or Slin_5165 or Slin_5509 or Slin_5752 or Slin_6035

20. pyruvate:ferredoxin 2-oxidoreductase (CoA-acetylating), EC 1.2.7.-, 1.2.7.1
   H(+) + CO(2) + reduced ferredoxin + acetyl-CoA(4-) ⇌ CoA + oxidized ferredoxin + pyruvate  (intracellular)
   Genes: Slin_0529 or Slin_5165 or Slin_5509 or Slin_5752 or Slin_6035

21. ATP:pyruvate 2-O-phosphotransferase, EC 2.7.1.40
   pyruvate + ATP ⇌ H(+) + ADP + phosphoenolpyruvate  (intracellular)
   Genes: Slin_4063 or Slin_6029 or MetaCyc_GHKB_4093_MONOMER

22. NTP:pyruvate O2-phosphotransferase, EC 2.7.1.40
   pyruvate + ribonucleoside triphosphate ⇌ ribonucleoside diphosphate + phosphoenolpyruvate  (intracellular)
   Genes: Slin_4063

23. ATP:pyruvate,water phosphotransferase, EC 2.7.9.2
   H2O + pyruvate + ATP ⇌ 2 H(+) + AMP + phosphoenolpyruvate + phosphate  (intracellular)
   Genes: Slin_4063

24. ATP:oxaloacetate carboxy-lyase (transphosphorylating;phosphoenolpyruvate-forming), EC 4.1.1.49
   CO(2) + ADP + phosphoenolpyruvate ⇌ ATP + oxaloacetate  (intracellular)

25. (S)-malate:NADP+ oxidoreductase, EC 1.1.1.299, 1.1.1.82
   H(+) + oxaloacetate + NADPH ⇌ NADP(+) + (S)-malate  (intracellular)
   Genes: Slin_4496 or MetaCyc_GHKB_235_MONOMER or MetaCyc_GHKB_4532_MONOMER

26. (S)-malate:NAD+ oxidoreductase (decarboxylating), EC 1.1.1.38, 1.1.1.39, 1.1.1.40, 4.1.1.3
   NAD(+) + (S)-malate ⇌ NADH(2-) + CO(2) + pyruvate  (intracellular)
   Genes: Slin_2911 or MetaCyc_GHKB_235_MONOMER or MetaCyc_GHKB_4532_MONOMER

27. enzyme N6-(dihydrolipoyl)lysine:NAD+ oxidoreductase, EC 1.8.1.4
   H(+) + NADH(2-) + Enzyme N6-(lipoyl)lysine ⇌ dihydrolipoylprotein + NAD(+)  (intracellular)
   Genes: Slin_5752 or Slin_6035 or Slin_1356 or Slin_5027 or Slin_5028 or Slin_0529 or Slin_5165 or Slin_5509

28. (R)-Lactate:NAD+ oxidoreductase, EC 1.1.1.28
   H(+) + NADH(2-) + pyruvate ⇌ (R)-lactate + NAD(+)  (intracellular)
   Genes: Slin_3550 or MetaCyc_GHKB_3575_MONOMER

29. (R)-Lactaldehyde:NAD+ 2-oxidoreductase, EC 1.2.1.21, 1.2.1.23
   H2O + NAD(+) + (R)-lactaldehyde ⇌ 2 H(+) + NADH(2-) + (R)-lactate  (intracellular)

30. acetaldehyde:NAD+ oxidoreductase (CoA-acetylating), EC 1.2.1.10
   H(+) + NADH(2-) + acetyl-CoA(4-) ⇌ CoA + acetaldehyde + NAD(+)  (intracellular)
   Genes: MetaCyc_GHKB_801_MONOMER or MetaCyc_GHKB_1010_MONOMER or MetaCyc_GHKB_1751_MONOMER or MetaCyc_GHKB_3093_MONOMER or MetaCyc_GHKB_4440_MONOMER

31. (S)-Lactate:NAD+ oxidoreductase, EC 1.1.1.27
   H(+) + NADH(2-) + pyruvate ⇌ (S)-lactate + NAD(+)  (intracellular)
   Genes: MetaCyc_GHKB_235_MONOMER

32. (S)-lactaldehyde:NAD+ oxidoreductase, EC 1.2.1.-, 1.2.1.21, 1.2.1.22
   H2O + (S)-lactaldehyde + NAD(+) ⇌ 2 H(+) + NADH(2-) + (S)-lactate  (intracellular)

33. Acetyl-CoA hydrolase, EC 3.1.2.1
   H2O + acetyl-CoA(4-) ⇌ H(+) + CoA + acetate  (intracellular)
   Genes: MetaCyc_GHKB_1903_MONOMER

34. ATP:acetate phosphotransferase, EC 2.7.2.1, 2.7.2.15
   acetyl phosphate(2-) + ADP ⇌ acetate + ATP  (intracellular)

35. acetyl-CoA:phosphate acetyltransferase, EC 2.3.1.8
   CoA + acetyl phosphate(2-) ⇌ acetyl-CoA(4-) + phosphate  (intracellular)
   Genes: MetaCyc_GHKB_2934_MONOMER

36. (R)-S-Lactoylglutathione methylglyoxal-lyase (isomerizing), EC 4.4.1.5
   methylglyoxal + glutathione ⇌ (R)-S-lactoylglutathionate(1-)  (intracellular)
   Genes: Slin_0839 or Slin_3076

37. Succinate:ubiquinone oxidoreductase, EC 1.3.5.1
   succinate(2-) + Ubiquinone ⇌ Ubiquinol + fumarate(2-)  (intracellular)
   Genes: Slin_5009 or Slin_5010 or Slin_5011

Subsystem: Pyruvate metabolism